One subsystem of 39490.0 (lanl/friendlyNets), a genome-scale metabolic model of Eubacterium ramulus: 5 reactions and 3 genes.
The model file names no subsystems; reactions are grouped by the subsystem or pathway that their identifiers have in BiGG, VMH, KEGG or MetaCyc, so a group may be only a fragment of its pathway.

reaction | equation | compartment | EC | gene rule | PMID
ATP:pyridoxal 5'-phosphotransferase | Pyridoxal + ATP → Pyridoxal phosphate + ADP + H+ | cytosol | 2.7.1.35 | WP_270367315.1 | -
O-Phospho-4-hydroxy-L-threonine phospho-lyase (adding water) | 4-(Phosphonooxy)-threonine + H2O → 4-Hydroxy-L-threonine + Phosphate | cytosol | 4.2.3.1 | WP_270366656.1 | -
ATP:pyridoxine 5'-phosphotransferase | Pyridoxol + ATP → Pyridoxine phosphate + ADP + H+ | cytosol | 2.7.1.-, 2.7.1.35 | WP_270367315.1 | -
ATP:pyridoxal 5'-phosphotransferase | PM + ATP → Pyridoxamine phosphate + ADP + H+ | cytosol | 2.7.1.35 | WP_270367315.1 | -
O-Phospho-4-hydroxy-L-threonine:2-oxoglutarate aminotransferase | 2-Oxoglutarate + 4-(Phosphonooxy)-threonine ⇌ 2-Oxo-3-hydroxy-4-phosphobutanoate + L-Glutamate | cytosol | 2.6.1.52 | WP_109215645.1 | -

Genes: WP_270367315.1, WP_270366656.1, WP_109215645.1

Subsystem: Vitamin B6 metabolism